A KEGG organism pathway
Organism: Candidatus Profftia tarda (Prokaryotes > Bacteria > Enterobacteria > Profftia)
Derived from the reference map by orthology, which does not show that the pathway is active here.
Only part of this genome's gene assignments is listed here.

Reaction sequence 1:
1. UMP <=> UDP. ATP + UMP <=> ADP + UDP (R00158, EC 2.7.4.22). Catalysed by uridylate kinase: pyrH (PROFFT_A_03750).
2. UDP <=> UTP. ATP + UDP <=> ADP + UTP (R00156, EC 2.7.4.6). Catalysed by nucleoside-diphosphate kinase: ndk (PROFFT_A_06310).
3. UTP => CTP. ATP + UTP + Ammonia <=> ADP + Orthophosphate + CTP (R00571, EC 6.3.4.2). Catalysed by CTP synthase: pyrG (PROFFT_A_01020). Alternatively: ATP + UTP + L-Glutamine + H2O <=> ADP + Orthophosphate + CTP + L-Glutamate (R00573, EC 6.3.4.2). Catalysed by CTP synthase: pyrG.
4. CTP <=> CDP. ATP + CDP <=> ADP + CTP (R00570, EC 2.7.4.6). Catalysed by nucleoside-diphosphate kinase: ndk.

Reaction sequence 2:
1. IMP => N6-(1,2-Dicarboxyethyl)-AMP. GTP + IMP + L-Aspartate <=> GDP + Orthophosphate + N6-(1,2-Dicarboxyethyl)-AMP (R01135, EC 6.3.4.4). Catalysed by adenylosuccinate synthase: purA (PROFFT_A_06450).
2. N6-(1,2-Dicarboxyethyl)-AMP => AMP. N6-(1,2-Dicarboxyethyl)-AMP <=> Fumarate + AMP (R01083, EC 4.3.2.2). Catalysed by adenylosuccinate lyase: purB (PROFFT_A_03910).
3. AMP => ADP. ATP + AMP <=> 2 ADP (R00127, EC 2.7.4.3). Catalysed by adenylate kinase: adk (PROFFT_A_02840).
4. ADP => ATP. ATP + NDP <=> ADP + Nucleoside triphosphate (R00331, EC 2.7.4.6). Catalysed by nucleoside-diphosphate kinase: ndk.

Reaction sequence 3:
1. Octanoyl-[acp] => [Lipoyl-carrier protein E2]-N6-octanoyl-L-lysine. Octanoyl-[acp] + Lipoyl-carrier protein E2 <=> [Lipoyl-carrier protein E2]-N6-octanoyl-L-lysine + Acyl-carrier protein (R12427, EC 2.3.1.181). Catalysed by lipoyl(octanoyl) transferase: lipB (PROFFT_A_00370).
2. [Lipoyl-carrier protein E2]-N6-octanoyl-L-lysine => Enzyme N6-(dihydrolipoyl)lysine. [Lipoyl-carrier protein E2]-N6-octanoyl-L-lysine + [Fe-S] cluster scaffold protein carrying a [4Fe-4S]2+ cluster + 2 S-Adenosyl-L-methionine + 2 Reduced [2Fe-2S] ferredoxin + 8 H+ <=> Enzyme N6-(dihydrolipoyl)lysine + [Fe-S] cluster scaffold protein + 2 Hydrogen sulfide + 4 Fe2+ + 2 L-Methionine + 2 5'-Deoxyadenosine + 2 Oxidized [2Fe-2S] ferredoxin (R12423, EC 2.8.1.8). Catalysed by lipoyl synthase: lipA (PROFFT_A_00380).
3. From the substrate of step 1: Octanoyl-[acp] => [Glycine cleavage system H]-N6-octanoyl-L-lysine. Octanoyl-[acp] + Glycine cleavage system H <=> [Glycine cleavage system H]-N6-octanoyl-L-lysine + Acyl-carrier protein (R12428, EC 2.3.1.181). Catalysed by lipoyl(octanoyl) transferase: lipB.
4. [Glycine cleavage system H]-N6-octanoyl-L-lysine => Dihydrolipoylprotein. [Glycine cleavage system H]-N6-octanoyl-L-lysine + [Fe-S] cluster scaffold protein carrying a [4Fe-4S]2+ cluster + 2 S-Adenosyl-L-methionine + 2 Reduced [2Fe-2S] ferredoxin + 8 H+ <=> Dihydrolipoylprotein + [Fe-S] cluster scaffold protein + 2 Hydrogen sulfide + 4 Fe2+ + 2 L-Methionine + 2 5'-Deoxyadenosine + 2 Oxidized [2Fe-2S] ferredoxin (R12424, EC 2.8.1.8). Catalysed by lipoyl synthase: lipA.

Reaction sequence 4:
1. L-Glutamate => gamma-L-Glutamyl-L-cysteine. ATP + L-Glutamate + L-Cysteine <=> ADP + Orthophosphate + gamma-L-Glutamyl-L-cysteine (R00894, EC 6.3.2.2). Catalysed by glutamate---cysteine ligase: gshA (PROFFT_A_01430).
2. gamma-L-Glutamyl-L-cysteine => Glutathione. ATP + gamma-L-Glutamyl-L-cysteine + Glycine <=> ADP + Orthophosphate + Glutathione (R00497, EC 6.3.2.3). Catalysed by glutathione synthase: gshB (PROFFT_A_03270).

Reaction sequence 5 (genes listed for only part of it):
1. Chorismate <=> 4-Hydroxybenzoate. Reaction R01302.
2. 4-Hydroxybenzoate + all-trans-Polyprenyl diphosphate => 4-Hydroxy-3-polyprenylbenzoate. all-trans-Polyprenyl diphosphate + 4-Hydroxybenzoate <=> 4-Hydroxy-3-polyprenylbenzoate + Diphosphate (R05000, EC 2.5.1.39). Catalysed by 4-hydroxybenzoate polyprenyltransferase: ubiA (PROFFT_A_03920).
3. 4-Hydroxy-3-polyprenylbenzoate => 2-Polyprenylphenol. 2-Polyprenylphenol + CO2 <=> 4-Hydroxy-3-polyprenylbenzoate (R04985, EC 4.1.1.98). Catalysed by 4-hydroxy-3-polyprenylbenzoate decarboxylase: ubiD (PROFFT_A_02570); flavin prenyltransferase: ubiX (PROFFT_A_06160).
4. 2-Polyprenylphenol => 2-Polyprenyl-6-hydroxyphenol. 2-Polyprenylphenol + NADPH + H+ + Oxygen <=> 2-Polyprenyl-6-hydroxyphenol + NADP+ + H2O (R08768, EC 1.14.13.240). Catalysed by 2-polyprenylphenol 6-hydroxylase: visC (PROFFT_A_01940).
5. 2-Polyprenyl-6-hydroxyphenol => 2-Polyprenyl-6-methoxyphenol. 2-Polyprenyl-6-hydroxyphenol + S-Adenosyl-L-methionine <=> 2-Polyprenyl-6-methoxyphenol + S-Adenosyl-L-homocysteine (R08769, EC 2.1.1.222). Catalysed by 2-polyprenyl-6-hydroxyphenyl methylase / 3-demethylubiquinone-9 3-methyltransferase: ubiG (PROFFT_A_00670).
6. 2-Polyprenyl-6-methoxyphenol => 2-Methoxy-6-all-trans-polyprenyl-1,4-benzoquinol. 2-Polyprenyl-6-methoxyphenol + Oxygen <=> 2-Methoxy-6-all-trans-polyprenyl-1,4-benzoquinol + H2O (R12658, EC 1.14.13.-). Catalysed by 2-octaprenyl-6-methoxyphenol hydroxylase: ubiH (PROFFT_A_01950).
7. 2-Methoxy-6-all-trans-polyprenyl-1,4-benzoquinol => 5-Methoxy-2-methyl-3-(all-trans-polyprenyl)benzene-1,4-diol. S-Adenosyl-L-methionine + 2-Methoxy-6-all-trans-polyprenyl-1,4-benzoquinol <=> S-Adenosyl-L-homocysteine + 5-Methoxy-2-methyl-3-(all-trans-polyprenyl)benzene-1,4-diol (R09737, EC 2.1.1.201). Catalysed by demethylmenaquinone methyltransferase / 2-methoxy-6-polyprenyl-1,4-benzoquinol methylase: ubiE (PROFFT_A_06830).
8. 5-Methoxy-2-methyl-3-(all-trans-polyprenyl)benzene-1,4-diol => 3-Demethylubiquinol. 5-Methoxy-2-methyl-3-(all-trans-polyprenyl)benzene-1,4-diol + Reduced acceptor + Oxygen <=> 3-Demethylubiquinol + Acceptor + H2O (R12067, EC 1.14.99.60). Catalysed by 3-demethoxyubiquinol 3-hydroxylase: ubiF (PROFFT_A_02930).
9. 3-Demethylubiquinol => Ubiquinol. S-Adenosyl-L-methionine + 3-Demethylubiquinol <=> S-Adenosyl-L-homocysteine + Ubiquinol (R12657, EC 2.1.1.64). Catalysed by 2-polyprenyl-6-hydroxyphenyl methylase / 3-demethylubiquinone-9 3-methyltransferase: ubiG.

Reaction sequence 6 (genes listed for only part of it):
1. Malonyl-[acyl-carrier protein] => Malonyl-[acp] methyl ester. Reaction R09543.
2. Malonyl-[acp] methyl ester => 3-Ketoglutaryl-[acp] methyl ester. Malonyl-[acp] methyl ester + Malonyl-[acyl-carrier protein] <=> 3-Ketoglutaryl-[acp] methyl ester + CO2 + Acyl-carrier protein (R10115, EC 2.3.1.41). Catalysed by 3-oxoacyl-[acyl-carrier-protein] synthase I: fabB (PROFFT_A_06740).
3. 3-Ketoglutaryl-[acp] methyl ester => 3-Hydroxyglutaryl-[acp] methyl ester. 3-Ketoglutaryl-[acp] methyl ester + NADPH + H+ <=> 3-Hydroxyglutaryl-[acp] methyl ester + NADP+ (R10116, EC 1.1.1.100). Catalysed by 3-oxoacyl-[acyl-carrier protein] reductase: fabG (PROFFT_A_05220).
4. 3-Hydroxyglutaryl-[acp] methyl ester => Enoylglutaryl-[acp] methyl ester. 3-Hydroxyglutaryl-[acp] methyl ester <=> Enoylglutaryl-[acp] methyl ester + H2O (R10117, EC 4.2.1.59). Catalysed by 3-hydroxyacyl-[acyl-carrier-protein] dehydratase: fabZ (PROFFT_A_03660).
5. Enoylglutaryl-[acp] methyl ester => Glutaryl-[acp] methyl ester. Enoylglutaryl-[acp] methyl ester + NADPH + H+ <=> Glutaryl-[acp] methyl ester + NADP+ (R10118, EC 1.3.1.10). Catalysed by enoyl-[acyl-carrier protein] reductase I: fabI (PROFFT_A_02430).
6. Glutaryl-[acp] methyl ester => 3-Ketopimeloyl-[acp] methyl ester. Glutaryl-[acp] methyl ester + Malonyl-[acyl-carrier protein] <=> 3-Ketopimeloyl-[acp] methyl ester + CO2 + Acyl-carrier protein (R10119, EC 2.3.1.41). Catalysed by 3-oxoacyl-[acyl-carrier-protein] synthase I: fabB.
7. 3-Ketopimeloyl-[acp] methyl ester => 3-Hydroxypimeloyl-[acp] methyl ester. 3-Ketopimeloyl-[acp] methyl ester + NADPH + H+ <=> 3-Hydroxypimeloyl-[acp] methyl ester + NADP+ (R10120, EC 1.1.1.100). Catalysed by 3-oxoacyl-[acyl-carrier protein] reductase: fabG.
8. 3-Hydroxypimeloyl-[acp] methyl ester => Enoylpimeloyl-[acp] methyl ester. 3-Hydroxypimeloyl-[acp] methyl ester <=> Enoylpimeloyl-[acp] methyl ester + H2O (R10121, EC 4.2.1.59). Catalysed by 3-hydroxyacyl-[acyl-carrier-protein] dehydratase: fabZ.
9. Enoylpimeloyl-[acp] methyl ester => Pimeloyl-[acyl-carrier protein] methyl ester. Enoylpimeloyl-[acp] methyl ester + NADPH + H+ <=> Pimeloyl-[acyl-carrier protein] methyl ester + NADP+ (R10122, EC 1.3.1.10). Catalysed by enoyl-[acyl-carrier protein] reductase I: fabI.
10. Pimeloyl-[acyl-carrier protein] methyl ester => Pimeloyl-[acyl-carrier protein]. Reaction R09725.

Reaction sequence 7 (genes listed for only part of it):
1. L-Glutamate => L-Glutamyl-tRNA(Glu). tRNA(Glu) + L-Glutamate + ATP <=> L-Glutamyl-tRNA(Glu) + Diphosphate + AMP (R05578, EC 6.1.1.17). Catalysed by glutamyl-tRNA synthetase: gltX (PROFFT_A_03020).
2. L-Glutamyl-tRNA(Glu) => (S)-4-Amino-5-oxopentanoate. Reaction R04109.
3. (S)-4-Amino-5-oxopentanoate => 5-Aminolevulinate. Reaction R02272.
4. 5-Aminolevulinate => Porphobilinogen. Reaction R00036.
5. Porphobilinogen => Hydroxymethylbilane. 4 Porphobilinogen + H2O <=> Hydroxymethylbilane + 4 Ammonia (R00084, EC 2.5.1.61). Catalysed by hydroxymethylbilane synthase: hemC (PROFFT_A_06940).
6. Hydroxymethylbilane => Uroporphyrinogen III. Hydroxymethylbilane <=> Uroporphyrinogen III + H2O (R03165, EC 4.2.1.75). Catalysed by uroporphyrinogen-III synthase: hemD (PROFFT_A_06950).
7. Uroporphyrinogen III => Coproporphyrinogen III. Uroporphyrinogen III <=> Coproporphyrinogen III + 4 CO2 (R03197, EC 4.1.1.37). Catalysed by uroporphyrinogen decarboxylase: hemE (PROFFT_A_01550).
8. Coproporphyrinogen III => Protoporphyrinogen IX. Coproporphyrinogen III + Oxygen <=> Protoporphyrinogen IX + 2 CO2 + 2 H2O (R03220, EC 1.3.3.3). Catalysed by coproporphyrinogen III oxidase: hemF (PROFFT_A_07010).
9. Protoporphyrinogen IX => Protoporphyrin. Protoporphyrinogen IX + 3 Quinone <=> Protoporphyrin + 3 Hydroquinone (R09489, EC 1.3.5.3). Catalysed by menaquinone-dependent protoporphyrinogen oxidase: hemG (PROFFT_A_06710).
10. Protoporphyrin => Heme. Protoporphyrin + Fe2+ <=> Heme + 2 H+ (R00310, EC 4.98.1.1). Catalysed by protoporphyrin/coproporphyrin ferrochelatase: hemH (PROFFT_A_02850).

Reaction sequence 8 (genes listed for only part of it):
1. L-Glutamyl-tRNA(Glu) => (S)-4-Amino-5-oxopentanoate. Reaction R04109.
2. (S)-4-Amino-5-oxopentanoate => 5-Aminolevulinate. Reaction R02272.
3. 5-Aminolevulinate => Porphobilinogen. Reaction R00036.
4. Porphobilinogen => Hydroxymethylbilane. Reaction R00084 (hemC), as in step 5 of reaction sequence 7.
5. Hydroxymethylbilane => Uroporphyrinogen III. Reaction R03165 (hemD), as in step 6 of reaction sequence 7.
6. Uroporphyrinogen III => Precorrin 2. 2 S-Adenosyl-L-methionine + Uroporphyrinogen III <=> 2 S-Adenosyl-L-homocysteine + Precorrin 2 (R03194, EC 2.1.1.107). Catalysed by uroporphyrin-III C-methyltransferase / precorrin-2 dehydrogenase / sirohydrochlorin ferrochelatase: cysG (PROFFT_A_06760); uroporphyrin-III C-methyltransferase: hemX (PROFFT_A_06960).
7. Precorrin 2 => Sirohydrochlorin. Precorrin 2 + NAD+ <=> Sirohydrochlorin + NADH + H+ (R03947, EC 1.3.1.76). Catalysed by uroporphyrin-III C-methyltransferase / precorrin-2 dehydrogenase / sirohydrochlorin ferrochelatase: cysG.
8. Sirohydrochlorin => Siroheme. Siroheme + 2 H+ <=> Fe2+ + Sirohydrochlorin (R02864, EC 4.99.1.4). Catalysed by uroporphyrin-III C-methyltransferase / precorrin-2 dehydrogenase / sirohydrochlorin ferrochelatase: cysG.

Reaction sequence 9 (genes listed for only part of it):
1. Tetrahydrofolate => 5,10-Methylenetetrahydrofolate. 5,10-Methylenetetrahydrofolate + Glycine + H2O <=> Tetrahydrofolate + L-Serine (R00945, EC 2.1.2.1). Catalysed by glycine hydroxymethyltransferase: glyA (PROFFT_A_00170).
2. 5,10-Methylenetetrahydrofolate <=> 5,10-Methenyltetrahydrofolate. 5,10-Methylenetetrahydrofolate + NADP+ <=> 5,10-Methenyltetrahydrofolate + NADPH (R01220, EC 1.5.1.5). Catalysed by methylenetetrahydrofolate dehydrogenase (NADP+) / methenyltetrahydrofolate cyclohydrolase: folD (PROFFT_A_02510).
3. 5,10-Methenyltetrahydrofolate <=> 10-Formyltetrahydrofolate. 5,10-Methenyltetrahydrofolate + H2O <=> 10-Formyltetrahydrofolate + H+ (R01655, EC 3.5.4.9). Catalysed by methylenetetrahydrofolate dehydrogenase (NADP+) / methenyltetrahydrofolate cyclohydrolase: folD.
4. 10-Formyltetrahydrofolate => Tetrahydrofolate. Reaction R00943.

Reaction sequence 10 (genes listed for only part of it):
1. Pantothenate => D-4'-Phosphopantothenate. ATP + Pantothenate <=> ADP + D-4'-Phosphopantothenate (R03018, EC 2.7.1.33). Catalysed by type I pantothenate kinase: coaA (PROFFT_A_00710).
2. D-4'-Phosphopantothenate => (R)-4'-Phosphopantothenoyl-L-cysteine. Reaction R04230 or R04231.
3. (R)-4'-Phosphopantothenoyl-L-cysteine => Pantetheine 4'-phosphate. Reaction R03269.
4. Pantetheine 4'-phosphate => Dephospho-CoA. ATP + Pantetheine 4'-phosphate <=> Diphosphate + Dephospho-CoA (R03035, EC 2.7.7.3). Catalysed by pantetheine-phosphate adenylyltransferase: coaD (PROFFT_A_01210).
5. Dephospho-CoA => CoA. ATP + Dephospho-CoA <=> ADP + CoA (R00130, EC 2.7.1.24). Catalysed by dephospho-CoA kinase: coaE (PROFFT_A_01830).

Further reactions:
  Riboflavin => FMN. ATP + Riboflavin <=> ADP + FMN (R00549, EC 2.7.1.26). Catalysed by riboflavin kinase / FMN adenylyltransferase: ribF (PROFFT_A_06430).
  FMN => FAD. ATP + FMN <=> Diphosphate + FAD (R00161, EC 2.7.7.2). Catalysed by riboflavin kinase / FMN adenylyltransferase: ribF.
  Adenylyl-[sulfur-carrier protein] => Thiocarboxy-[sulfur-carrier protein]. [Enzyme]-S-sulfanylcysteine + Adenylyl-[sulfur-carrier protein] + Reduced acceptor <=> AMP + Thiocarboxy-[sulfur-carrier protein] + [Enzyme]-cysteine + Acceptor (R07461, EC 2.8.1.4). Catalysed by tRNA uracil 4-sulfurtransferase: thiI (PROFFT_A_05980).
  Demethylmenaquinol => Menaquinol. Demethylmenaquinol + S-Adenosyl-L-methionine <=> Menaquinol + S-Adenosyl-L-homocysteine (R09736, EC 2.1.1.163). Catalysed by demethylmenaquinone methyltransferase / 2-methoxy-6-polyprenyl-1,4-benzoquinol methylase: ubiE.
  Coproporphyrin III => Fe-coproporphyrin III. Fe-coproporphyrin III + 2 H+ <=> Coproporphyrin III + Fe2+ (R11329, EC 4.99.1.9). Catalysed by protoporphyrin/coproporphyrin ferrochelatase: hemH.
  Nicotinate D-ribonucleotide => Deamino-NAD+. ATP + Nicotinate D-ribonucleotide <=> Diphosphate + Deamino-NAD+ (R03005, EC 2.7.7.18). Catalysed by nicotinate-nucleotide adenylyltransferase: nadD (PROFFT_A_04350).
  Deamino-NAD+ => NAD+. ATP + Deamino-NAD+ + L-Glutamine + H2O <=> AMP + Diphosphate + NAD+ + L-Glutamate (R00257, EC 6.3.5.1). Catalysed by NAD+ synthase (glutamine-hydrolysing): nadE (PROFFT_A_06520).
  Dihydropteroate => Dihydrofolate. ATP + Dihydropteroate + L-Glutamate <=> ADP + Orthophosphate + Dihydrofolate (R02237, EC 6.3.2.12, 6.3.2.17). Catalysed by dihydrofolate synthase / folylpolyglutamate synthase: folC (PROFFT_A_06130).
  Dihydrofolate <=> Tetrahydrofolate. Tetrahydrofolate + NAD+ <=> Dihydrofolate + NADH + H+ (R00936, EC 1.5.1.3). Catalysed by dihydrofolate reductase: folA (PROFFT_A_01290).
  Dihydrofolate <=> Tetrahydrofolate. Tetrahydrofolate + NADP+ <=> Dihydrofolate + NADPH + H+ (R00939, EC 1.5.1.3). Catalysed by dihydrofolate reductase: folA.
  Heme => Heme O. Heme + H2O + trans,trans-Farnesyl diphosphate <=> Heme O + Diphosphate (R07411, EC 2.5.1.141). Catalysed by heme o synthase: cyoE (PROFFT_A_06090).
  GTP => 7,8-Dihydroneopterin 3'-triphosphate. GTP + H2O <=> 7,8-Dihydroneopterin 3'-triphosphate + Formate (R00424, EC 3.5.4.16). Catalysed by GTP cyclohydrolase IA: folE (PROFFT_A_02360).
  7,8-Dihydroneopterin 3'-triphosphate => 6-Pyruvoyltetrahydropterin. 7,8-Dihydroneopterin 3'-triphosphate <=> 6-Pyruvoyltetrahydropterin + Triphosphate (R04286, EC 4.2.3.12). Catalysed by 6-pyruvoyltetrahydropterin/6-carboxytetrahydropterin synthase: queD (PROFFT_A_03080).
  NAD+ => NADP+. ATP + NAD+ <=> ADP + NADP+ (R00104, EC 2.7.1.23). Catalysed by NAD+ kinase: ppnK (PROFFT_A_00460).
  Dihydrofolate <=> Folate. Dihydrofolate + NAD+ <=> Folate + NADH + H+ (R02235, EC 1.5.1.3). Catalysed by dihydrofolate reductase: folA.
  Folate => Tetrahydrofolate. Tetrahydrofolate + 2 NAD+ <=> Folate + 2 NADH + 2 H+ (R00937, EC 1.5.1.3). Catalysed by dihydrofolate reductase: folA.
  Tetrahydrofolate <=> THF-L-glutamate. ATP + Tetrahydrofolate + L-Glutamate <=> ADP + Orthophosphate + THF-L-glutamate (R00942, EC 6.3.2.17). Catalysed by dihydrofolate synthase / folylpolyglutamate synthase: folC.
  Folate => Tetrahydrofolate. Tetrahydrofolate + 2 NADP+ <=> Folate + 2 NADPH + 2 H+ (R00940, EC 1.5.1.3). Catalysed by dihydrofolate reductase: folA.
  Dihydrofolate <=> Folate. Dihydrofolate + NADP+ <=> Folate + NADPH + H+ (R02236, EC 1.5.1.3). Catalysed by dihydrofolate reductase: folA.
  Enzyme N6-(dihydrolipoyl)lysine <=> Enzyme N6-(lipoyl)lysine. Enzyme N6-(dihydrolipoyl)lysine + NAD+ <=> Enzyme N6-(lipoyl)lysine + NADH + H+ (R07618, EC 1.8.1.4). Catalysed by dihydrolipoyl dehydrogenase: lpdA (PROFFT_A_01540).
  Pyridoxal <=> Pyridoxal phosphate. ATP + Pyridoxal <=> ADP + Pyridoxal phosphate (R00174, EC 2.7.1.35). Catalysed by pyridoxine kinase: pdxY (PROFFT_A_00770).
  L-Methionine => S-Adenosyl-L-methionine. Orthophosphate + Diphosphate + S-Adenosyl-L-methionine <=> ATP + L-Methionine + H2O (R00177, EC 2.5.1.6). Catalysed by S-adenosylmethionine synthetase: metK (PROFFT_A_00850).
  Nicotinate => Nicotinate D-ribonucleotide. Nicotinate D-ribonucleotide + Diphosphate + ADP + Orthophosphate <=> Nicotinate + 5-Phospho-alpha-D-ribose 1-diphosphate + ATP + H2O + H+ (R01724, EC 6.3.4.21). Catalysed by nicotinate phosphoribosyltransferase: pncB (PROFFT_A_01150).
  Pyridoxine <=> Pyridoxine phosphate. ATP + Pyridoxine <=> ADP + Pyridoxine phosphate (R01909, EC 2.7.1.35). Catalysed by pyridoxine kinase: pdxY.
  L-Cysteine => [Enzyme]-S-sulfanylcysteine. [Enzyme]-cysteine + L-Cysteine <=> [Enzyme]-S-sulfanylcysteine + L-Alanine (R07460, EC 2.8.1.7). Catalysed by cysteine desulfurase: iscS (PROFFT_A_06690).
  7,8-Dihydrobiopterin => Tetrahydrobiopterin. Tetrahydrobiopterin + NADP+ <=> 7,8-Dihydrobiopterin + NADPH + H+ (R11765, EC 1.5.1.3). Catalysed by dihydrofolate reductase: folA.
  THF-polyglutamate <=> THF-polyglutamate. ATP + THF-polyglutamate(n) + L-Glutamate <=> ADP + Orthophosphate + THF-polyglutamate(n+1) (R04241, EC 6.3.2.17). Catalysed by dihydrofolate synthase / folylpolyglutamate synthase: folC.

The pathway described above: Biosynthesis of cofactors - Candidatus Profftia tarda
KEGG pathway ptf01240
Class: Pathway map

Modules complete in this genome:
  Adenine ribonucleotide biosynthesis, IMP => ADP,ATP (M00049)
  Pyrimidine ribonucleotide biosynthesis, UMP => UDP/UTP,CDP/CTP (M00052)
  Glutathione biosynthesis, glutamate => glutathione (M00118)
  Lipoic acid biosynthesis, plants and bacteria, octanoyl-ACP => dihydrolipoyl-E2/H (M00881)
